One subsystem of AGORA2 Staphylococcus aureus M0892, a genome-scale metabolic model of Staphylococcus aureus M0892, version 2.01: 10 reactions and 10 genes.

- L-Glutamate 1-semialdehyde ⇌ 5-Amino-4-oxopentanoate in the cytosol. glutamate-1-semialdehyde aminotransferase (EC 5.4.3.8), encoded by B468_RS13330 or B468_RS12190.
- 2 5-Amino-4-oxopentanoate → 2 Water + proton + Porphobilinogen in the cytosol. Porphobilinogen Synthase (EC 4.2.1.24), encoded by B468_RS12195.
- Water + 4 Porphobilinogen → Hydroxymethylbilane + 4 Ammonium in the cytosol. Hydroxymethylbilane Synthase (EC 2.5.1.61, 4.3.1.8), encoded by B468_RS12205.
- Hydroxymethylbilane → Water + Uroporphyrinogen III in the cytosol. Uroporphyrinogen-Iii Synthase (EC 4.2.1.75), encoded by B468_RS12200.
- 4 proton + Uroporphyrinogen III → 4 Carbon dioxide + Coproporphyrinogen III in the cytosol. Uroporphyrinogen Decarboxylase (Uroporphyrinogen Iii) (EC 4.1.1.37), encoded by B468_RS13030.
- Coproporphyrinogen III + 2 proton + O2 → 2 Carbon dioxide + 2 Water + Protoporphyrinogen IX in the cytosol. Coproporphyrinogen Oxidase (O2 Required) (EC 1.3.3.3), encoded by B468_RS11765.
- 3 O2 + 2 Protoporphyrinogen IX → 6 Water + 2 Protoporphyrin in the cytosol. protoporphyrin hydrolase (EC 1.3.3.4), encoded by B468_RS13020.
- Fe2+ + Protoporphyrin → 2 proton + Protoheme in the cytosol. Ferrochelatase, Cytosol, encoded by B468_RS13025.
- Farnesyl diphosphate + Water + Protoheme → Heme O + Diphosphate in the cytosol. Heme O synthase (EC 2.5.1.-), encoded by B468_RS09460.
- UroporphyrinogenI + 4 proton → 4 Carbon dioxide + Coproporphyrinogen I in the cytosol. uroporphyrinogen decarboxylase (uroporphyrinogen I) (EC 4.1.1.37), encoded by B468_RS13030.

Subsystem: Heme synthesis